1946503.0 (lanl/friendlyNets): Pyrimidine metabolism
Organism: Faecalibacterium sp. UBA1360
56 reactions and 34 genes.
The model file names no subsystems; reactions are grouped by the subsystem or pathway that their identifiers have in BiGG, VMH, KEGG or MetaCyc, so a group may be only a fragment of its pathway.

1. ATP:CMP phosphotransferase, EC 2.7.4.14, 2.7.4.25
   ATP + CMP + H+ <=> ADP + CDP  (cytosol)
   Genes: WP_005943500.1 or WP_118529004.1

2. 2'-Deoxycytidine diphosphate:oxidized-thioredoxin 2'-oxidoreductase, EC 1.17.4.1
   CDP + trdrd => H2O + dCDP + trdox  (cytosol)
   Genes: WP_097777348.1 or WP_187119406.1

3. ATP:dCMP phosphotransferase, EC 2.7.4.14, 2.7.4.25
   dCMP + ATP + H+ <=> dCDP + ADP  (cytosol)
   Genes: WP_005943500.1 or WP_118529004.1

4. dCTP:cytidine 5'-phosphotransferase, EC 2.7.1.48
   dCTP + Cytidine <=> CMP + H+ + dCDP  (cytosol)
   Genes: WP_118526563.1 or WP_097778148.1 or WP_118526494.1

5. dCTP:uridine 5'-phosphotransferase, EC 2.7.1.48
   Uridine + dCTP <=> H+ + UMP + dCDP  (cytosol)
   Genes: WP_118526563.1 or WP_097778148.1 or WP_118526494.1

6. dATP:uridine 5'-phosphotransferase, EC 2.7.1.48
   dATP + Uridine <=> dADP + H+ + UMP  (cytosol)
   Genes: WP_118526563.1 or WP_097778148.1 or WP_118526494.1

7. Uridine 5'-monophosphate phosphohydrolase, EC 3.1.3.5
   H2O + UMP => Phosphate + Uridine  (cytosol)
   Genes: WP_243089103.1 or WP_118527033.1

8. dTTP:uridine 5'-phosphotransferase, EC 2.7.1.48
   Uridine + TTP => H+ + UMP + dTDP  (cytosol)
   Genes: WP_118526563.1 or WP_097778148.1 or WP_118526494.1

9. dGTP:uridine 5'-phosphotransferase, EC 2.7.1.48
   dGTP + Uridine <=> H+ + UMP + dGDP  (cytosol)
   Genes: WP_118526563.1 or WP_097778148.1 or WP_118526494.1

10. ATP:UMP phosphotransferase, EC 2.7.4.14, 2.7.4.22, 2.7.4.4
   ATP + H+ + UMP <=> ADP + UDP  (cytosol)
   Genes: WP_097801719.1

11. dUTP:uridine 5'-phosphotransferase, EC 2.7.1.48
   Uridine + dUTP <=> H+ + UMP + dUDP  (cytosol)
   Genes: WP_118526563.1 or WP_097778148.1 or WP_118526494.1

12. ITP:uridine 5'-phosphotransferase, EC 2.7.1.48
   ITP + Uridine <=> H+ + IDP + UMP  (cytosol)
   Genes: WP_118526563.1

13. ITP:cytidine 5'-phosphotransferase, EC 2.7.1.48
   ITP + Cytidine <=> IDP + CMP + H+  (cytosol)
   Genes: WP_118526563.1

14. dUTP:cytidine 5'-phosphotransferase, EC 2.7.1.48
   dUTP + Cytidine <=> dUDP + CMP + H+  (cytosol)
   Genes: WP_118526563.1 or WP_097778148.1 or WP_118526494.1

15. ATP:dUMP phosphotransferase, EC 2.7.4.4, 2.7.4.9
   ATP + H+ + dUMP <=> ADP + dUDP  (cytosol)
   Genes: WP_097777683.1

16. dGTP:cytidine 5'-phosphotransferase, EC 2.7.1.48
   dGTP + Cytidine <=> CMP + H+ + dGDP  (cytosol)
   Genes: WP_118526563.1 or WP_097778148.1 or WP_118526494.1

17. ATP:dTMP phosphotransferase, EC 2.7.4.12, 2.7.4.13, 2.7.4.9
   ATP + H+ + dTMP <=> ADP + dTDP  (cytosol)
   Genes: WP_097777683.1

18. UTP:uridine 5'-phosphotransferase, EC 2.7.1.48
   UTP + Uridine => UDP + H+ + UMP  (cytosol)
   Genes: WP_118526563.1 or WP_097778148.1 or WP_118526494.1

19. Uridine:phosphate alpha-D-ribosyltransferase, EC 2.4.2.2, 2.4.2.3
   Phosphate + Uridine <=> Uracil + Ribose 1-phosphate  (cytosol)
   Genes: WP_118527997.1

20. UMP:diphosphate phospho-alpha-D-ribosyltransferase, EC 2.4.2.9
   Uracil + PRPP => PPi + H+ + UMP  (cytosol)
   Genes: WP_097774028.1

21. deoxyuridine:orthophosphate 2-deoxy-D-ribosyltransferase, EC 2.4.2.1, 2.4.2.23, 2.4.2.3
   Phosphate + Deoxyuridine <=> Uracil + deoxyribose-1-phosphate  (cytosol)
   Genes: WP_118528007.1 or WP_118528159.1 or WP_118527997.1

22. thymidine:phosphate deoxy-alpha-D-ribosyltransferase, EC 2.4.2.2, 2.4.2.4
   Thymidine + Phosphate <=> Thymine + deoxyribose-1-phosphate  (cytosol)
   Genes: WP_118527997.1

23. Cytidine:orthophosphate alpha-D-ribosyltransferase, EC 2.4.2.2
   Phosphate + Cytidine <=> Cytosine + Ribose 1-phosphate  (cytosol)
   Genes: WP_118527997.1

24. GTP:uridine 5'-phosphotransferase, EC 2.7.1.48
   GTP + Uridine => GDP + H+ + UMP  (cytosol)
   Genes: WP_118526563.1

25. ATP:uridine 5'-phosphotransferase, EC 2.7.1.48
   ATP + Uridine => ADP + H+ + UMP  (cytosol)
   Genes: WP_118526563.1

26. dATP:cytidine 5'-phosphotransferase, EC 2.7.1.48
   dATP + Cytidine <=> CMP + H+ + dADP  (cytosol)
   Genes: WP_118526563.1 or WP_097778148.1 or WP_118526494.1

27. NADPH:oxidized-thioredoxin oxidoreductase, EC 1.6.4.5, 1.8.1.9
   NADPH + H+ + trdox <=> NADP + trdrd  (cytosol)
   Genes: WP_118527559.1 or WP_118529279.1

28. 2'-Deoxyuridine 5'-triphosphate:oxydized-thioredoxin 2'-oxidoreductase, EC 1.17.4.2
   trdrd + CTP => trdox + H2O + dCTP  (cytosol)
   Genes: WP_118528344.1

29. 2'-Deoxyuridine 5'-triphosphate:oxydized-thioredoxin 2'-oxidoreductase, EC 1.17.4.2
   UTP + trdrd => H2O + dUTP + trdox  (cytosol)
   Genes: WP_118528344.1

30. dUTP nucleotidohydrolase, EC 3.6.1.19, 3.6.1.23
   H2O + dUTP => PPi + 2 H+ + dUMP  (cytosol)
   Genes: WP_005939948.1

31. 2'-Deoxyuridine 5'-monophosphate phosphohydrolase, EC 3.1.3.5
   H2O + dUMP => Phosphate + Deoxyuridine  (cytosol)
   Genes: WP_243089103.1 or WP_118527033.1

32. ATP:deoxyuridine 5'-phosphotransferase, EC 2.7.1.21
   Deoxyuridine + ATP => ADP + H+ + dUMP  (cytosol)
   Genes: WP_118526717.1

33. 2'-Deoxyuridine 5'-diphosphate:oxidized-thioredoxin 2'-oxidoreductase, EC 1.17.4.1
   UDP + trdrd => H2O + dUDP + trdox  (cytosol)
   Genes: WP_097777348.1 or WP_187119406.1

34. ATP:CDP phosphotransferase, EC 2.7.4.6
   ATP + CDP => ADP + CTP  (cytosol)

35. CTP diphosphohydrolase (diphosphate-forming), EC 3.6.1.-, 3.6.1.65, 3.6.1.8
   H2O + CTP => PPi + CMP + 2 H+  (cytosol)
   Genes: WP_243089054.1

36. 2'-Deoxycytidine 5'-monophosphate phosphohydrolase, EC 3.1.3.-, 3.1.3.5
   H2O + dCMP => Deoxycytidine + Phosphate  (cytosol)
   Genes: WP_243089103.1 or WP_118527033.1

37. Deoxycytidine aminohydrolase, EC 3.5.4.14, 3.5.4.5
   H2O + H+ + Deoxycytidine => NH3 + Deoxyuridine  (cytosol)
   Genes: WP_005940064.1

38. dCMP aminohydrolase, EC 3.5.4.12
   H2O + H+ + dCMP => dUMP + NH3  (cytosol)
   Genes: WP_005944992.1

39. (S)-Dihydroorotate amidohydrolase, EC 3.5.2.3
   S-Dihydroorotate + H2O <=> N-Carbamoyl-L-aspartate + H+  (cytosol)
   Genes: WP_118528615.1

40. Cytidine-5'-monophosphate phosphohydrolase, EC 3.1.3.5, 3.1.3.91
   H2O + CMP => Phosphate + Cytidine  (cytosol)
   Genes: WP_243089103.1 or WP_118527033.1

41. GTP:cytidine 5'-phosphotransferase, EC 2.7.1.-, 2.7.1.48
   GTP + Cytidine => GDP + CMP + H+  (cytosol)
   Genes: WP_118526563.1

42. dTTP:cytidine 5'-phosphotransferase, EC 2.7.1.48
   TTP + Cytidine => CMP + H+ + dTDP  (cytosol)
   Genes: WP_118526563.1 or WP_097778148.1 or WP_118526494.1

43. ATP:cytidine 5'-phosphotransferase, EC 2.7.1.-, 2.7.1.213, 2.7.1.48
   ATP + Cytidine => ADP + CMP + H+  (cytosol)
   Genes: WP_118526563.1

44. UTP:cytidine 5'-phosphotransferase, EC 2.7.1.48
   UTP + Cytidine => UDP + CMP + H+  (cytosol)
   Genes: WP_118526563.1

45. Cytidine aminohydrolase, EC 3.5.4.5
   H2O + H+ + Cytidine => NH3 + Uridine  (cytosol)
   Genes: WP_005940064.1

46. hydrogen-carbonate:L-glutamine amido-ligase (ADP-forming, carbamate-phosphorylating), EC 6.3.5.5
   H2O + 2 ATP + L-Glutamine + H2CO3 => 2 ADP + Phosphate + L-Glutamate + 2 H+ + Carbamoylphosphate  (cytosol)
   Genes: WP_118528607.1 and WP_118528609.1

47. Carbamoyl-phosphate:L-aspartate carbamoyltransferase, EC 2.1.3.2
   L-Aspartate + Carbamoylphosphate => Phosphate + H+ + N-Carbamoyl-L-aspartate  (cytosol)
   Genes: WP_044954226.1 or WP_118527822.1 or WP_005941235.1

48. (S)-dihydroorotate:NAD+ oxidoreductase, EC 1.3.1.14, 1.3.3.2
   NAD + S-Dihydroorotate <=> NADH + H+ + Orotate  (cytosol)
   Genes: WP_005944199.1 or WP_118528613.1

49. Orotidine-5'-phosphate:diphosphate phospho-alpha-D-ribosyl-transferase, EC 2.4.2.10
   Orotate + PRPP => PPi + H+ + Orotidylic acid  (cytosol)
   Genes: WP_118528611.1

50. orotidine-5'-phosphate carboxy-lyase (UMP-forming), EC 4.1.1.23
   Orotidylic acid + H+ => UMP + CO2  (cytosol)
   Genes: WP_097774360.1

51. ATP:UDP phosphotransferase, EC 2.7.4.6
   ATP + UDP => ADP + UTP  (cytosol)

52. Uridine triphosphate pyrophosphohydrolase, EC 3.6.1.19, 3.6.1.8
   H2O + UTP => PPi + 2 H+ + UMP  (cytosol)
   Genes: WP_243089054.1

53. UTP:L-glutamine amido-ligase (ADP-forming), EC 6.3.4.2
   H2O + ATP + L-Glutamine + UTP => ADP + Phosphate + L-Glutamate + CTP + 2 H+  (cytosol)
   Genes: WP_118527002.1

54. UTP:ammonia ligase(ADP-forming), EC 6.3.4.2
   ATP + NH3 + UTP => ADP + Phosphate + CTP + 2 H+  (cytosol)
   Genes: WP_118527002.1

55. Thymidylate 5'-phosphohydrolase, EC 3.1.3.35, 3.1.3.5
   dTMP + H2O => Phosphate + Thymidine  (cytosol)
   Genes: WP_243089103.1 or WP_118527033.1

56. ATP:thymidine 5'-phosphotransferase, EC 2.7.1.21
   ATP + Thymidine => ADP + H+ + dTMP  (cytosol)
   Genes: WP_118526717.1